blankName (saracardoso/Metabolic_Models): Transport reactions (part 15 of 20)
Organism: Homo sapiens
4034 reactions and 586 genes.

- H+ [extracellular] + Alanyl-Arginyl-Cysteine [extracellular] -> H+ [cytosol] + Alanyl-Arginyl-Cysteine [cytosol]. Transport of AlaArgCys, Extracellular, encoded by SLC15A1 or SLC15A2. Closed in the default model.
- H+ [extracellular] + Alanyl-Arginyl-Glycine [extracellular] -> H+ [cytosol] + Alanyl-Arginyl-Glycine [cytosol]. Transport of AlaArgGly, Extracellular, encoded by SLC15A1 or SLC15A2. Closed in the default model.
- H+ [extracellular] + Alanyl-Asparaginyl-Leucine [extracellular] -> H+ [cytosol] + Alanyl-Asparaginyl-Leucine [cytosol]. Transport of AlaAsnLeu, Extracellular, encoded by SLC15A1 or SLC15A2. Closed in the default model.
- H+ [extracellular] + Alanyl-Glycyl-Lysine [extracellular] -> H+ [cytosol] + Alanyl-Glycyl-Lysine [cytosol]. Transport of AlaGlyLys, Extracellular, encoded by SLC15A1 or SLC15A2. Closed in the default model.
- H+ [extracellular] + Alanyl-Histidyl-Alanine [extracellular] -> H+ [cytosol] + Alanyl-Histidyl-Alanine [cytosol]. Transport of AlaHisAla, Extracellular, encoded by SLC15A1 or SLC15A2. Closed in the default model.
- H+ [extracellular] + Alanyl-Lysine-Threonine [extracellular] -> H+ [cytosol] + Alanyl-Lysine-Threonine [cytosol]. Transport of AlaLysThr, Extracellular, encoded by SLC15A1 or SLC15A2. Closed in the default model.
- H+ [extracellular] + Arginyl-Alanyl-Alanine [extracellular] -> H+ [cytosol] + Arginyl-Alanyl-Alanine [cytosol]. Transport of ArgAlaAla, Extracellular, encoded by SLC15A1 or SLC15A2. Closed in the default model.
- H+ [extracellular] + Arginyl-Alanine-Phenylalanine [extracellular] -> H+ [cytosol] + Arginyl-Alanine-Phenylalanine [cytosol]. Transport of ArgAlaPhe, Extracellular, encoded by SLC15A1 or SLC15A2. Closed in the default model.
- H+ [extracellular] + Arginyl-Alanyl-Threonine [extracellular] -> H+ [cytosol] + Arginyl-Alanyl-Threonine [cytosol]. Transport of ArgAlaThr, Extracellular, encoded by SLC15A1 or SLC15A2. Closed in the default model.
- H+ [extracellular] + Arginyl-Arginine [extracellular] -> H+ [cytosol] + Arginyl-Arginine [cytosol]. Transport of ArgArg, Extracellular, encoded by SLC15A1 or SLC15A2. Closed in the default model.
- H+ [extracellular] + Arginyl-Arginyl-Lysine [extracellular] -> H+ [cytosol] + Arginyl-Arginyl-Lysine [cytosol]. Transport of ArgArgLys, Extracellular, encoded by SLC15A1 or SLC15A2. Closed in the default model.
- H+ [extracellular] + Arginyl-Arginyl-Metheonine [extracellular] -> H+ [cytosol] + Arginyl-Arginyl-Metheonine [cytosol]. Transport of ArgArgMet, Extracellular, encoded by SLC15A1 or SLC15A2. Closed in the default model.
- H+ [extracellular] + Arginyl-Cystinyl-Glycine [extracellular] -> H+ [cytosol] + Arginyl-Cystinyl-Glycine [cytosol]. Transport of ArgCysGly, Extracellular, encoded by SLC15A1 or SLC15A2. Closed in the default model.
- H+ [extracellular] + Arginyl-Cystinyl-Serine [extracellular] -> H+ [cytosol] + Arginyl-Cystinyl-Serine [cytosol]. Transport of ArgCysSer, Extracellular, encoded by SLC15A1 or SLC15A2. Closed in the default model.
- H+ [extracellular] + Arginyl-Glutamyl-Glutamate [extracellular] -> H+ [cytosol] + Arginyl-Glutamyl-Glutamate [cytosol]. Transport of ArgGluGlu, Extracellular, encoded by SLC15A1 or SLC15A2. Closed in the default model.
- H+ [extracellular] + Arginyl-Glutamyl-Proline [extracellular] -> H+ [cytosol] + Arginyl-Glutamyl-Proline [cytosol]. Transport of ArgGluPro, Extracellular, encoded by SLC15A1 or SLC15A2. Closed in the default model.
- H+ [extracellular] + Arginyl-Glycyl-Glycine [extracellular] -> H+ [cytosol] + Arginyl-Glycyl-Glycine [cytosol]. Transport of ArgGlyGly, Extracellular, encoded by SLC15A1 or SLC15A2. Closed in the default model.
- H+ [extracellular] + Arginyl-Histidyl-Threonine [extracellular] -> H+ [cytosol] + Arginyl-Histidyl-Threonine [cytosol]. Transport of ArgHisThr, Extracellular, encoded by SLC15A1 or SLC15A2. Closed in the default model.
- H+ [extracellular] + Arginyl-Leucyl-Phenylalanine [extracellular] -> H+ [cytosol] + Arginyl-Leucyl-Phenylalanine [cytosol]. Transport of ArgLeuPhe, Extracellular, encoded by SLC15A1 or SLC15A2. Closed in the default model.
- H+ [extracellular] + Arginyl-Lysyl-Aspartate [extracellular] -> H+ [cytosol] + Arginyl-Lysyl-Aspartate [cytosol]. Transport of ArgLysAsp, Extracellular, encoded by SLC15A1 or SLC15A2. Closed in the default model.
- H+ [extracellular] + Arginyl-Phenylalanine-Arginine [extracellular] -> H+ [cytosol] + Arginyl-Phenylalanine-Arginine [cytosol]. Transport of ArgPheArg, Extracellular, encoded by SLC15A1 or SLC15A2. Closed in the default model.
- H+ [extracellular] + Arginyl-Prolyl-Methionine [extracellular] -> H+ [cytosol] + Arginyl-Prolyl-Methionine [cytosol]. Transport of ArgProMet, Extracellular, encoded by SLC15A1 or SLC15A2. Closed in the default model.
- H+ [extracellular] + Arginyl-Prolyl-Threonine [extracellular] -> H+ [cytosol] + Arginyl-Prolyl-Threonine [cytosol]. Transport of ArgProThr, Extracellular, encoded by SLC15A1 or SLC15A2. Closed in the default model.
- H+ [extracellular] + Arginyl-Seryl-Serine [extracellular] -> H+ [cytosol] + Arginyl-Seryl-Serine [cytosol]. Transport of ArgSerSer, Extracellular, encoded by SLC15A1 or SLC15A2. Closed in the default model.
- H+ [extracellular] + Argtyrval [extracellular] -> H+ [cytosol] + Argtyrval [cytosol]. Transport of ArgtyrVal, Extracellular, encoded by SLC15A1 or SLC15A2. Closed in the default model.
- H+ [extracellular] + Arginyl-Valyl-Cysteine [extracellular] -> H+ [cytosol] + Arginyl-Valyl-Cysteine [cytosol]. Transport of ArgValCys, Extracellular, encoded by SLC15A1 or SLC15A2. Closed in the default model.
- H+ [extracellular] + Arginyl-Valyl-Tryptophan [extracellular] -> H+ [cytosol] + Arginyl-Valyl-Tryptophan [cytosol]. Transport of ArgValTrp, Extracellular, encoded by SLC15A1 or SLC15A2. Closed in the default model.
- H+ [extracellular] + Asparaginyl-Asparaginyl-Arginine [extracellular] -> H+ [cytosol] + Asparaginyl-Asparaginyl-Arginine [cytosol]. Transport of AsnAsnArg, Extracellular, encoded by SLC15A1 or SLC15A2. Closed in the default model.
- H+ [extracellular] + Asparaginyl-Cysteinyl-Cysteine [extracellular] -> H+ [cytosol] + Asparaginyl-Cysteinyl-Cysteine [cytosol]. Transport of AsnCysCys, Extracellular, encoded by SLC15A1 or SLC15A2. Closed in the default model.
- H+ [extracellular] + Asparaginyl-Methionyl-Proline [extracellular] -> H+ [cytosol] + Asparaginyl-Methionyl-Proline [cytosol]. Transport of AsnMetPro, Extracellular, encoded by SLC15A1 or SLC15A2. Closed in the default model.
- H+ [extracellular] + Asparaginyl-Phenylalanyl-Aspartate [extracellular] -> H+ [cytosol] + Asparaginyl-Phenylalanyl-Aspartate [cytosol]. Transport of AsnPheAsp, Extracellular, encoded by SLC15A1 or SLC15A2. Closed in the default model.
- H+ [extracellular] + Asparaginyl-Phenylalanyl-Cysteine [extracellular] -> H+ [cytosol] + Asparaginyl-Phenylalanyl-Cysteine [cytosol]. Transport of AsnPheCys, Extracellular, encoded by SLC15A1 or SLC15A2. Closed in the default model.
- H+ [extracellular] + Asparaginyl-Tyrosyl-Glycine [extracellular] -> H+ [cytosol] + Asparaginyl-Tyrosyl-Glycine [cytosol]. Transport of AsntyrGly, Extracellular, encoded by SLC15A1 or SLC15A2. Closed in the default model.
- H+ [extracellular] + Asparaginyl-Tyrosyl-Phenylalanine [extracellular] -> H+ [cytosol] + Asparaginyl-Tyrosyl-Phenylalanine [cytosol]. Transport of AsntyrPhe, Extracellular, encoded by SLC15A1 or SLC15A2. Closed in the default model.
- H+ [extracellular] + Asparaginyl-Tyrosyl-Threonine [extracellular] -> H+ [cytosol] + Asparaginyl-Tyrosyl-Threonine [cytosol]. Transport of AsntyrThr, Extracellular, encoded by SLC15A1 or SLC15A2. Closed in the default model.
- H+ [extracellular] + Asparaginyl-Alanyl-Arginine [extracellular] -> H+ [cytosol] + Asparaginyl-Alanyl-Arginine [cytosol]. Transport of AspAlaArg, Extracellular, encoded by SLC15A1 or SLC15A2. Closed in the default model.
- H+ [extracellular] + Aspartyl-Asparaginyl-Glutamate [extracellular] -> H+ [cytosol] + Aspartyl-Asparaginyl-Glutamate [cytosol]. Transport of AspAsnGlu, Extracellular, encoded by SLC15A1 or SLC15A2. Closed in the default model.
- H+ [extracellular] + Aspartyl-Glutamate [extracellular] -> H+ [cytosol] + Aspartyl-Glutamate [cytosol]. Transport of AspGlu, Extracellular, encoded by SLC15A1 or SLC15A2. Closed in the default model.
- H+ [extracellular] + Aspartyl-Glutamyl-Proline [extracellular] -> H+ [cytosol] + Aspartyl-Glutamyl-Proline [cytosol]. Transport of AspGluPro, Extracellular, encoded by SLC15A1 or SLC15A2. Closed in the default model.
- H+ [extracellular] + Aspartyl-Glutamyl-Tryptophan [extracellular] -> H+ [cytosol] + Aspartyl-Glutamyl-Tryptophan [cytosol]. Transport of AspGluTrp, Extracellular, encoded by SLC15A1 or SLC15A2. Closed in the default model.
- H+ [extracellular] + Aspartyl-Histidyl-Cysteine [extracellular] -> H+ [cytosol] + Aspartyl-Histidyl-Cysteine [cytosol]. Transport of AspHisCys, Extracellular, encoded by SLC15A1 or SLC15A2. Closed in the default model.
- H+ [extracellular] + Aspartyl-Histidyl-Proline [extracellular] -> H+ [cytosol] + Aspartyl-Histidyl-Proline [cytosol]. Transport of AspHisPro, Extracellular, encoded by SLC15A1 or SLC15A2. Closed in the default model.
- H+ [extracellular] + Aspartyl-Lysyl-Glutamate [extracellular] -> H+ [cytosol] + Aspartyl-Lysyl-Glutamate [cytosol]. Transport of AspLysGlu, Extracellular, encoded by SLC15A1 or SLC15A2. Closed in the default model.
- H+ [extracellular] + Aspartyl-Lysyl-Histidine [extracellular] -> H+ [cytosol] + Aspartyl-Lysyl-Histidine [cytosol]. Transport of AspLysHis, Extracellular, encoded by SLC15A1 or SLC15A2. Closed in the default model.
- H+ [extracellular] + Aspartyl-Methionyl-Aspartate [extracellular] -> H+ [cytosol] + Aspartyl-Methionyl-Aspartate [cytosol]. Transport of AspMetAsp, Extracellular, encoded by SLC15A1 or SLC15A2. Closed in the default model.
- H+ [extracellular] + Aspartyl-Prolyl-Lysine [extracellular] -> H+ [cytosol] + Aspartyl-Prolyl-Lysine [cytosol]. Transport of AspProLys, Extracellular, encoded by SLC15A1 or SLC15A2. Closed in the default model.
- H+ [extracellular] + Aspartyl-Valyl-Asparagine [extracellular] -> H+ [cytosol] + Aspartyl-Valyl-Asparagine [cytosol]. Transport of AspValAsn, Extracellular, encoded by SLC15A1 or SLC15A2. Closed in the default model.
- H+ [extracellular] + Cystyl-Asparaginyl-Methionine [extracellular] -> H+ [cytosol] + Cystyl-Asparaginyl-Methionine [cytosol]. Transport of CysAsnMet, Extracellular, encoded by SLC15A1 or SLC15A2. Closed in the default model.
- H+ [extracellular] + Cystyl-Aspartyl-Phenylalanine [extracellular] -> H+ [cytosol] + Cystyl-Aspartyl-Phenylalanine [cytosol]. Transport of CysAspPhe, Extracellular, encoded by SLC15A1 or SLC15A2. Closed in the default model.
- H+ [extracellular] + Cystyl-Cysteine [extracellular] -> H+ [cytosol] + Cystyl-Cysteine [cytosol]. Transport of CysCys, Extracellular, encoded by SLC15A1 or SLC15A2. Closed in the default model.
- H+ [extracellular] + Cystyl-Glutaminyl-Methionine [extracellular] -> H+ [cytosol] + Cystyl-Glutaminyl-Methionine [cytosol]. Transport of CysGlnMet, Extracellular, encoded by SLC15A1 or SLC15A2. Closed in the default model.
- H+ [extracellular] + Cystyl-Glutamyl-Histidine [extracellular] -> H+ [cytosol] + Cystyl-Glutamyl-Histidine [cytosol]. Transport of CysGluHis, Extracellular, encoded by SLC15A1 or SLC15A2. Closed in the default model.
- H+ [extracellular] + Cystyl-Glutamyl-Tryptophan [extracellular] -> H+ [cytosol] + Cystyl-Glutamyl-Tryptophan [cytosol]. Transport of CysGluTrp, Extracellular, encoded by SLC15A1 or SLC15A2. Closed in the default model.
- H+ [extracellular] + Cystyl-Leucyl-Threonine [extracellular] -> H+ [cytosol] + Cystyl-Leucyl-Threonine [cytosol]. Transport of CysLeuThr, Extracellular, encoded by SLC15A1 or SLC15A2. Closed in the default model.
- H+ [extracellular] + Cystyl-Seryl-Methionine [extracellular] -> H+ [cytosol] + Cystyl-Seryl-Methionine [cytosol]. Transport of CysSerMet, Extracellular, encoded by SLC15A1 or SLC15A2. Closed in the default model.
- H+ [extracellular] + Cystyl-Tyrosyl-Asparagine [extracellular] -> H+ [cytosol] + Cystyl-Tyrosyl-Asparagine [cytosol]. Transport of CystyrAsn, Extracellular, encoded by SLC15A1 or SLC15A2. Closed in the default model.
- H+ [extracellular] + Glutaminyl-Asparaginyl-Glutamine [extracellular] -> H+ [cytosol] + Glutaminyl-Asparaginyl-Glutamine [cytosol]. Transport of GlnAsnGln, Extracellular, encoded by SLC15A1 or SLC15A2. Closed in the default model.
- H+ [extracellular] + Glutaminyl-Histidyl-Histidine [extracellular] -> H+ [cytosol] + Glutaminyl-Histidyl-Histidine [cytosol]. Transport of GlnHisHis, Extracellular, encoded by SLC15A1 or SLC15A2. Closed in the default model.
- H+ [extracellular] + Glutaminyl-Histidyl-Lysine [extracellular] -> H+ [cytosol] + Glutaminyl-Histidyl-Lysine [cytosol]. Transport of GlnHisLys, Extracellular, encoded by SLC15A1 or SLC15A2. Closed in the default model.
- H+ [extracellular] + Glutaminyl-Lysyl-Lysine [extracellular] -> H+ [cytosol] + Glutaminyl-Lysyl-Lysine [cytosol]. Transport of GlnLysLys, Extracellular, encoded by SLC15A1 or SLC15A2. Closed in the default model.
- H+ [extracellular] + Glutaminyl-Lysyl-Tryptophan [extracellular] -> H+ [cytosol] + Glutaminyl-Lysyl-Tryptophan [cytosol]. Transport of GlnLysTrp, Extracellular, encoded by SLC15A1 or SLC15A2. Closed in the default model.
- H+ [extracellular] + Glutaminyl-Prolyl-Glutamate [extracellular] -> H+ [cytosol] + Glutaminyl-Prolyl-Glutamate [cytosol]. Transport of GlnProGlu, Extracellular, encoded by SLC15A1 or SLC15A2. Closed in the default model.
- H+ [extracellular] + Glutaminyl-Tryptophanyl-Glutamate [extracellular] -> H+ [cytosol] + Glutaminyl-Tryptophanyl-Glutamate [cytosol]. Transport of GlnTrpGlu, Extracellular, encoded by SLC15A1 or SLC15A2. Closed in the default model.
- H+ [extracellular] + Glutaminyl-Tyrosyl-Leucine [extracellular] -> H+ [cytosol] + Glutaminyl-Tyrosyl-Leucine [cytosol]. Transport of GlntyrLeu, Extracellular, encoded by SLC15A1 or SLC15A2. Closed in the default model.
- H+ [extracellular] + Glutaminyl-Arginyl-Leucine [extracellular] -> H+ [cytosol] + Glutaminyl-Arginyl-Leucine [cytosol]. Transport of GluArgLeu, Extracellular, encoded by SLC15A1 or SLC15A2. Closed in the default model.
- H+ [extracellular] + Glutaminyl-Asparaginyl-Leucine [extracellular] -> H+ [cytosol] + Glutaminyl-Asparaginyl-Leucine [cytosol]. Transport of GluAsnLeu, Extracellular, encoded by SLC15A1 or SLC15A2. Closed in the default model.
- H+ [extracellular] + Glutamyl-Glutamate [extracellular] -> H+ [cytosol] + Glutamyl-Glutamate [cytosol]. Transport of GluGlu, Extracellular, encoded by SLC15A1 or SLC15A2. Closed in the default model.
- H+ [extracellular] + Glutamyl-Isoleucyl-Lysine [extracellular] -> H+ [cytosol] + Glutamyl-Isoleucyl-Lysine [cytosol]. Transport of GluIleLys, Extracellular, encoded by SLC15A1 or SLC15A2. Closed in the default model.
- H+ [extracellular] + Glutamyl-Leucine [extracellular] -> H+ [cytosol] + Glutamyl-Leucine [cytosol]. Transport of GluLeu, Extracellular, encoded by SLC15A1 or SLC15A2. Closed in the default model.
- H+ [extracellular] + Glutamyl-Methionine [extracellular] -> H+ [cytosol] + Glutamyl-Methionine [cytosol]. Transport of GluMet, Extracellular, encoded by SLC15A1 or SLC15A2. Closed in the default model.
- H+ [extracellular] + Glutamyl-Methioninyl-Histidine [extracellular] -> H+ [cytosol] + Glutamyl-Methioninyl-Histidine [cytosol]. Transport of GluMetHis, Extracellular, encoded by SLC15A1 or SLC15A2. Closed in the default model.
- H+ [extracellular] + Glutamyl-Threonine [extracellular] -> H+ [cytosol] + Glutamyl-Threonine [cytosol]. Transport of GluThr, Extracellular, encoded by SLC15A1 or SLC15A2. Closed in the default model.
- H+ [extracellular] + Glutamyl-Threonyl-Lysine [extracellular] -> H+ [cytosol] + Glutamyl-Threonyl-Lysine [cytosol]. Transport of GluThrLys, Extracellular, encoded by SLC15A1 or SLC15A2. Closed in the default model.
- H+ [extracellular] + Glutamyl-Tryptophanyl-Alanine [extracellular] -> H+ [cytosol] + Glutamyl-Tryptophanyl-Alanine [cytosol]. Transport of GluTrpAla, Extracellular, encoded by SLC15A1 or SLC15A2. Closed in the default model.
- H+ [extracellular] + Glycyl-Histidyl-Asparagine [extracellular] -> H+ [cytosol] + Glycyl-Histidyl-Asparagine [cytosol]. Transport of GlyHisAsn, Extracellular, encoded by SLC15A1 or SLC15A2. Closed in the default model.
- H+ [extracellular] + Glycyl-Histidyl-Lysine [extracellular] -> H+ [cytosol] + Glycyl-Histidyl-Lysine [cytosol]. Transport of GlyHisLys, Extracellular, encoded by SLC15A1 or SLC15A2. Closed in the default model.
- H+ [extracellular] + Glycyl-Lysyl-Cysteine [extracellular] -> H+ [cytosol] + Glycyl-Lysyl-Cysteine [cytosol]. Transport of GlyLysCys, Extracellular, encoded by SLC15A1 or SLC15A2. Closed in the default model.
- H+ [extracellular] + Glycyl-Lysyl-Phenylalanine [extracellular] -> H+ [cytosol] + Glycyl-Lysyl-Phenylalanine [cytosol]. Transport of GlyLysPhe, Extracellular, encoded by SLC15A1 or SLC15A2. Closed in the default model.
- H+ [extracellular] + Glycyl-Tyrosyl-Lysine [extracellular] -> H+ [cytosol] + Glycyl-Tyrosyl-Lysine [cytosol]. Transport of GlytyrLys, Extracellular, encoded by SLC15A1 or SLC15A2. Closed in the default model.
- H+ [extracellular] + Glycyl-Valyl-Histidine [extracellular] -> H+ [cytosol] + Glycyl-Valyl-Histidine [cytosol]. Transport of GlyValHis, Extracellular, encoded by SLC15A1 or SLC15A2. Closed in the default model.
- H+ [extracellular] + Histidyl-Arginyl-Cysteine [extracellular] -> H+ [cytosol] + Histidyl-Arginyl-Cysteine [cytosol]. Transport of HisArgCys, Extracellular, encoded by SLC15A1 or SLC15A2. Closed in the default model.
- H+ [extracellular] + Histidyl-Arginyl-Serine [extracellular] -> H+ [cytosol] + Histidyl-Arginyl-Serine [cytosol]. Transport of HisArgSer, Extracellular, encoded by SLC15A1 or SLC15A2. Closed in the default model.
- H+ [extracellular] + Histidyl-Aspartate [extracellular] -> H+ [cytosol] + Histidyl-Aspartate [cytosol]. Transport of HisAsp, Extracellular, encoded by SLC15A1 or SLC15A2. Closed in the default model.
- H+ [extracellular] + Histidyl-Cystyl-Cysteine [extracellular] -> H+ [cytosol] + Histidyl-Cystyl-Cysteine [cytosol]. Transport of HisCysCys, Extracellular, encoded by SLC15A1 or SLC15A2. Closed in the default model.
- H+ [extracellular] + Histidyl-Glutaminyl-Alanine [extracellular] -> H+ [cytosol] + Histidyl-Glutaminyl-Alanine [cytosol]. Transport of HisGlnAla, Extracellular, encoded by SLC15A1 or SLC15A2. Closed in the default model.
- H+ [extracellular] + Histidyl-Glutamate [extracellular] -> H+ [cytosol] + Histidyl-Glutamate [cytosol]. Transport of HisGlu, Extracellular, encoded by SLC15A1 or SLC15A2. Closed in the default model.
- H+ [extracellular] + Histidyl-Glutamyl-Glutamine [extracellular] -> H+ [cytosol] + Histidyl-Glutamyl-Glutamine [cytosol]. Transport of HisGluGln, Extracellular, encoded by SLC15A1 or SLC15A2. Closed in the default model.
- H+ [extracellular] + Histidyl-Lysyl-Lysine [extracellular] -> H+ [cytosol] + Histidyl-Lysyl-Lysine [cytosol]. Transport of HisGlyLys, Extracellular, encoded by SLC15A1 or SLC15A2. Closed in the default model.
- H+ [extracellular] + Histidyl-Histidyl-Lysine [extracellular] -> H+ [cytosol] + Histidyl-Histidyl-Lysine [cytosol]. Transport of HisHisLys, Extracellular, encoded by SLC15A1 or SLC15A2. Closed in the default model.
- H+ [extracellular] + Histidyl-Lysyl-Alanine [extracellular] -> H+ [cytosol] + Histidyl-Lysyl-Alanine [cytosol]. Transport of HisLysAla, Extracellular, encoded by SLC15A1 or SLC15A2. Closed in the default model.
- H+ [extracellular] + Histidyl-Lysyl-Glutamate [extracellular] -> H+ [cytosol] + Histidyl-Lysyl-Glutamate [cytosol]. Transport of HisLysGlu, Extracellular, encoded by SLC15A1 or SLC15A2. Closed in the default model.
- H+ [extracellular] + Histidyl-Lysyl-Isoleucine [extracellular] -> H+ [cytosol] + Histidyl-Lysyl-Isoleucine [cytosol]. Transport of HisLysIle, Extracellular, encoded by SLC15A1 or SLC15A2. Closed in the default model.
- H+ [extracellular] + Histidyl-Lysyl-Threonine [extracellular] -> H+ [cytosol] + Histidyl-Lysyl-Threonine [cytosol]. Transport of HisLysThr, Extracellular, encoded by SLC15A1 or SLC15A2. Closed in the default model.
- H+ [extracellular] + Histidyl-Lysyl-Valine [extracellular] -> H+ [cytosol] + Histidyl-Lysyl-Valine [cytosol]. Transport of HisLysVal, Extracellular, encoded by SLC15A1 or SLC15A2. Closed in the default model.
- H+ [extracellular] + Histidyl-Methionine [extracellular] -> H+ [cytosol] + Histidyl-Methionine [cytosol]. Transport of HisMet, Extracellular, encoded by SLC15A1 or SLC15A2. Closed in the default model.
- H+ [extracellular] + Histidyl-Methionyl-Glutamine [extracellular] -> H+ [cytosol] + Histidyl-Methionyl-Glutamine [cytosol]. Transport of HisMetGln, Extracellular, encoded by SLC15A1 or SLC15A2. Closed in the default model.
- H+ [extracellular] + Histidyl-Phenylalanyl-Arginine [extracellular] -> H+ [cytosol] + Histidyl-Phenylalanyl-Arginine [cytosol]. Transport of HisPheArg, Extracellular, encoded by SLC15A1 or SLC15A2. Closed in the default model.
- H+ [extracellular] + Histidyl-Prolyl-Lysine [extracellular] -> H+ [cytosol] + Histidyl-Prolyl-Lysine [cytosol]. Transport of HisProLys, Extracellular, encoded by SLC15A1 or SLC15A2. Closed in the default model.
- H+ [extracellular] + Histidyl-Tryptophanyl-Histidine [extracellular] -> H+ [cytosol] + Histidyl-Tryptophanyl-Histidine [cytosol]. Transport of HisTrpHis, Extracellular, encoded by SLC15A1 or SLC15A2. Closed in the default model.
- H+ [extracellular] + Isoleucyl-Arginyl-Isoleucine [extracellular] -> H+ [cytosol] + Isoleucyl-Arginyl-Isoleucine [cytosol]. Transport of IleArgIle, Extracellular, encoded by SLC15A1 or SLC15A2. Closed in the default model.
- H+ [extracellular] + Isoleucyl-Asparaginyl-Histidine [extracellular] -> H+ [cytosol] + Isoleucyl-Asparaginyl-Histidine [cytosol]. Transport of IleAsnHis, Extracellular, encoded by SLC15A1 or SLC15A2. Closed in the default model.
- H+ [extracellular] + Isolecyl-Aspartate [extracellular] -> H+ [cytosol] + Isolecyl-Aspartate [cytosol]. Transport of IleAsp, Extracellular, encoded by SLC15A1 or SLC15A2. Closed in the default model.
- H+ [extracellular] + Isolecyl-Glutaminyl-Glutamate [extracellular] -> H+ [cytosol] + Isolecyl-Glutaminyl-Glutamate [cytosol]. Transport of IleGlnGlu, Extracellular, encoded by SLC15A1 or SLC15A2. Closed in the default model.
- H+ [extracellular] + Isolecyl-Glycyl-Arginine [extracellular] -> H+ [cytosol] + Isolecyl-Glycyl-Arginine [cytosol]. Transport of IleGlyArg, Extracellular, encoded by SLC15A1 or SLC15A2. Closed in the default model.
- H+ [extracellular] + Isolecyl-Prolyl-Lysine [extracellular] -> H+ [cytosol] + Isolecyl-Prolyl-Lysine [cytosol]. Transport of IleProLys, Extracellular, encoded by SLC15A1 or SLC15A2. Closed in the default model.
- H+ [extracellular] + Isolecyl-Seryl-Arginine [extracellular] -> H+ [cytosol] + Isolecyl-Seryl-Arginine [cytosol]. Transport of IleSerArg, Extracellular, encoded by SLC15A1 or SLC15A2. Closed in the default model.
- H+ [extracellular] + Isolecyl-Tryptophanyl-Tyrosine [extracellular] -> H+ [cytosol] + Isolecyl-Tryptophanyl-Tyrosine [cytosol]. Transport of IleTrptyr, Extracellular, encoded by SLC15A1 or SLC15A2. Closed in the default model.
- H+ [extracellular] + Leucyl-Alanyl-Arginine [extracellular] -> H+ [cytosol] + Leucyl-Alanyl-Arginine [cytosol]. Transport of LeuAlaArg, Extracellular, encoded by SLC15A1 or SLC15A2. Closed in the default model.
- H+ [extracellular] + Leucyl-Asparaginyl-Aspartate [extracellular] -> H+ [cytosol] + Leucyl-Asparaginyl-Aspartate [cytosol]. Transport of LeuAsnAsp, Extracellular, encoded by SLC15A1 or SLC15A2. Closed in the default model.
- H+ [extracellular] + Leucyl-Aspartyl-Lysine [extracellular] -> H+ [cytosol] + Leucyl-Aspartyl-Lysine [cytosol]. Transport of LeuAspLys, Extracellular, encoded by SLC15A1 or SLC15A2. Closed in the default model.
- H+ [extracellular] + Leucyl-Leucyl-Tryptophan [extracellular] -> H+ [cytosol] + Leucyl-Leucyl-Tryptophan [cytosol]. Transport of LeuLeuTrp, Extracellular, encoded by SLC15A1 or SLC15A2. Closed in the default model.
- H+ [extracellular] + Leucyl-Proline [extracellular] -> H+ [cytosol] + Leucyl-Proline [cytosol]. Transport of LeuPro, Extracellular, encoded by SLC15A1 or SLC15A2. Closed in the default model.
- H+ [extracellular] + Leucyl-Prolyl-Arginine [extracellular] -> H+ [cytosol] + Leucyl-Prolyl-Arginine [cytosol]. Transport of LeuProArg, Extracellular, encoded by SLC15A1 or SLC15A2. Closed in the default model.
- H+ [extracellular] + Leucyl-Seryl-Tryptophan [extracellular] -> H+ [cytosol] + Leucyl-Seryl-Tryptophan [cytosol]. Transport of LeuSerTrp, Extracellular, encoded by SLC15A1 or SLC15A2. Closed in the default model.
- H+ [extracellular] + Leucyl-Tryptophan [extracellular] -> H+ [cytosol] + Leucyl-Tryptophan [cytosol]. Transport of LeuTrp, Extracellular, encoded by SLC15A1 or SLC15A2. Closed in the default model.
- H+ [extracellular] + Leucyl-Tryptophanyl-Arginine [extracellular] -> H+ [cytosol] + Leucyl-Tryptophanyl-Arginine [cytosol]. Transport of LeuTrpArg, Extracellular, encoded by SLC15A1 or SLC15A2. Closed in the default model.
- H+ [extracellular] + Leucyl-Tyrosyl-Tyrosine [extracellular] -> H+ [cytosol] + Leucyl-Tyrosyl-Tyrosine [cytosol]. Transport of Leutyrtyr, Extracellular, encoded by SLC15A1 or SLC15A2. Closed in the default model.
- H+ [extracellular] + Leucyl-Valine [extracellular] -> H+ [cytosol] + Leucyl-Valine [cytosol]. Transport of LeuVal, Extracellular, encoded by SLC15A1 or SLC15A2. Closed in the default model.
- H+ [extracellular] + Lysyl-Arginyl-Leucine [extracellular] -> H+ [cytosol] + Lysyl-Arginyl-Leucine [cytosol]. Transport of LysArgLeu, Extracellular, encoded by SLC15A1 or SLC15A2. Closed in the default model.
- H+ [extracellular] + Lysyl-Cysteinyl-Histidine [extracellular] -> H+ [cytosol] + Lysyl-Cysteinyl-Histidine [cytosol]. Transport of LysCysHis, Extracellular, encoded by SLC15A1 or SLC15A2. Closed in the default model.
- H+ [extracellular] + Lysyl-Glutaminyl-Phenylalanine [extracellular] -> H+ [cytosol] + Lysyl-Glutaminyl-Phenylalanine [cytosol]. Transport of LysGlnPhe, Extracellular, encoded by SLC15A1 or SLC15A2. Closed in the default model.
- H+ [extracellular] + Lysyl-Glutamyl-Glutamate [extracellular] -> H+ [cytosol] + Lysyl-Glutamyl-Glutamate [cytosol]. Transport of LysGluGlu, Extracellular, encoded by SLC15A1 or SLC15A2. Closed in the default model.
- H+ [extracellular] + Lysyl-Lysyl-Lysine [extracellular] -> H+ [cytosol] + Lysyl-Lysyl-Lysine [cytosol]. Transport of LysLysLys, Extracellular, encoded by SLC15A1 or SLC15A2. Closed in the default model.
- H+ [extracellular] + Lysyl-Phenylalanyl-Isoleucine [extracellular] -> H+ [cytosol] + Lysyl-Phenylalanyl-Isoleucine [cytosol]. Transport of LysPheIle, Extracellular, encoded by SLC15A1 or SLC15A2. Closed in the default model.
- H+ [extracellular] + Lysyl-Tryptophanyl-Arginine [extracellular] -> H+ [cytosol] + Lysyl-Tryptophanyl-Arginine [cytosol]. Transport of LysTrpArg, Extracellular, encoded by SLC15A1 or SLC15A2. Closed in the default model.
- H+ [extracellular] + Lysyl-Tyrosyl-Isoleucine [extracellular] -> H+ [cytosol] + Lysyl-Tyrosyl-Isoleucine [cytosol]. Transport of LystyrIle, Extracellular, encoded by SLC15A1 or SLC15A2. Closed in the default model.
- H+ [extracellular] + Lysyl-Valyl-Phenylalanine [extracellular] -> H+ [cytosol] + Lysyl-Valyl-Phenylalanine [cytosol]. Transport of LysValPhe, Extracellular, encoded by SLC15A1 or SLC15A2. Closed in the default model.
- H+ [extracellular] + Lysyl-Valyl-Tryptophan [extracellular] -> H+ [cytosol] + Lysyl-Valyl-Tryptophan [cytosol]. Transport of LysValTrp, Extracellular, encoded by SLC15A1 or SLC15A2. Closed in the default model.
- H+ [extracellular] + Methionyl-Arginyl-Leucine [extracellular] -> H+ [cytosol] + Methionyl-Arginyl-Leucine [cytosol]. Transport of MetArgLeu, Extracellular, encoded by SLC15A1 or SLC15A2. Closed in the default model.
- H+ [extracellular] + Methionyl-Asparaginyl-Tyrosine [extracellular] -> H+ [cytosol] + Methionyl-Asparaginyl-Tyrosine [cytosol]. Transport of MetAsntyr, Extracellular, encoded by SLC15A1 or SLC15A2. Closed in the default model.
- H+ [extracellular] + Methionyl-Glutaminyl-Tyrosine [extracellular] -> H+ [cytosol] + Methionyl-Glutaminyl-Tyrosine [cytosol]. Transport of MetGlntyr, Extracellular, encoded by SLC15A1 or SLC15A2. Closed in the default model.
- H+ [extracellular] + Methionyl-Glycyl-Arginine [extracellular] -> H+ [cytosol] + Methionyl-Glycyl-Arginine [cytosol]. Transport of MetGlyArg, Extracellular, encoded by SLC15A1 or SLC15A2. Closed in the default model.
- H+ [extracellular] + Methionyl-Histidyl-Lysine [extracellular] -> H+ [cytosol] + Methionyl-Histidyl-Lysine [cytosol]. Transport of MetHisLys, Extracellular, encoded by SLC15A1 or SLC15A2. Closed in the default model.
- H+ [extracellular] + Methionyl-Methionyl-Isoleucine [extracellular] -> H+ [cytosol] + Methionyl-Methionyl-Isoleucine [cytosol]. Transport of MetMetIle, Extracellular, encoded by SLC15A1 or SLC15A2. Closed in the default model.
- H+ [extracellular] + Methionyl-Phenylalanyl-Arginine [extracellular] -> H+ [cytosol] + Methionyl-Phenylalanyl-Arginine [cytosol]. Transport of MetPheArg, Extracellular, encoded by SLC15A1 or SLC15A2. Closed in the default model.
- H+ [extracellular] + Methionyl-Tryptophanyl-Phenylalanine [extracellular] -> H+ [cytosol] + Methionyl-Tryptophanyl-Phenylalanine [cytosol]. Transport of MetTrpPhe, Extracellular, encoded by SLC15A1 or SLC15A2. Closed in the default model.
- H+ [extracellular] + Phenylalanyl-Asparaginyl-Methionine [extracellular] -> H+ [cytosol] + Phenylalanyl-Asparaginyl-Methionine [cytosol]. Transport of PheAsnMet, Extracellular, encoded by SLC15A1 or SLC15A2. Closed in the default model.
- H+ [extracellular] + Phenylalanyl-Aspartate [extracellular] -> H+ [cytosol] + Phenylalanyl-Aspartate [cytosol]. Transport of PheAsp, Extracellular, encoded by SLC15A1 or SLC15A2. Closed in the default model.
- H+ [extracellular] + Phenylalanyl-Glutaminyl-Phenylalanine [extracellular] -> H+ [cytosol] + Phenylalanyl-Glutaminyl-Phenylalanine [cytosol]. Transport of PheGlnPhe, Extracellular, encoded by SLC15A1 or SLC15A2. Closed in the default model.
- H+ [extracellular] + Phenylalanyl-Leucine [extracellular] -> H+ [cytosol] + Phenylalanyl-Leucine [cytosol]. Transport of PheLeu, Extracellular, encoded by SLC15A1 or SLC15A2. Closed in the default model.
- H+ [extracellular] + Phenylalanyl-Leucyl-Aspartate [extracellular] -> H+ [cytosol] + Phenylalanyl-Leucyl-Aspartate [cytosol]. Transport of PheLeuAsp, Extracellular, encoded by SLC15A1 or SLC15A2. Closed in the default model.
- H+ [extracellular] + Phenylalanyl-Leucyl-Histidine [extracellular] -> H+ [cytosol] + Phenylalanyl-Leucyl-Histidine [cytosol]. Transport of PheLeuHis, Extracellular, encoded by SLC15A1 or SLC15A2. Closed in the default model.
- H+ [extracellular] + Phenylalanyl-Lysyl-Alanine [extracellular] -> H+ [cytosol] + Phenylalanyl-Lysyl-Alanine [cytosol]. Transport of PheLysAla, Extracellular, encoded by SLC15A1 or SLC15A2. Closed in the default model.
- H+ [extracellular] + Phenylalanyl-Lysyl-Proline [extracellular] -> H+ [cytosol] + Phenylalanyl-Lysyl-Proline [cytosol]. Transport of PheLysPro, Extracellular, encoded by SLC15A1 or SLC15A2. Closed in the default model.
- H+ [extracellular] + Phenylalanyl-Phenylalanine [extracellular] -> H+ [cytosol] + Phenylalanyl-Phenylalanine [cytosol]. Transport of PhePhe, Extracellular, encoded by SLC15A1 or SLC15A2. Closed in the default model.
- H+ [extracellular] + Phenylalanyl-Phenylalaninyl-Asparagine [extracellular] -> H+ [cytosol] + Phenylalanyl-Phenylalaninyl-Asparagine [cytosol]. Transport of PhePheAsn, Extracellular, encoded by SLC15A1 or SLC15A2. Closed in the default model.
- H+ [extracellular] + Phenylalanyl-Phenylalaninyl-Threonine [extracellular] -> H+ [cytosol] + Phenylalanyl-Phenylalaninyl-Threonine [cytosol]. Transport of PhePheThr, Extracellular, encoded by SLC15A1 or SLC15A2. Closed in the default model.
- H+ [extracellular] + Phenylalanyl-Prolyl-Arginine [extracellular] -> H+ [cytosol] + Phenylalanyl-Prolyl-Arginine [cytosol]. Transport of PheProArg, Extracellular, encoded by SLC15A1 or SLC15A2. Closed in the default model.
- H+ [extracellular] + Phenylalanyl-Seryl-Tryptophan [extracellular] -> H+ [cytosol] + Phenylalanyl-Seryl-Tryptophan [cytosol]. Transport of PheSerTrp, Extracellular, encoded by SLC15A1 or SLC15A2. Closed in the default model.
- H+ [extracellular] + Phenylalanyl-Threonyl-Lysine [extracellular] -> H+ [cytosol] + Phenylalanyl-Threonyl-Lysine [cytosol]. Transport of PheThrLys, Extracellular, encoded by SLC15A1 or SLC15A2. Closed in the default model.
- H+ [extracellular] + Phenylalanyl-Tryptophanyl-Leucine [extracellular] -> H+ [cytosol] + Phenylalanyl-Tryptophanyl-Leucine [cytosol]. Transport of PheTrpLeu, Extracellular, encoded by SLC15A1 or SLC15A2. Closed in the default model.
- H+ [extracellular] + Phenylalanyl-Tyrosine [extracellular] -> H+ [cytosol] + Phenylalanyl-Tyrosine [cytosol]. Transport of Phetyr, Extracellular, encoded by SLC15A1 or SLC15A2. Closed in the default model.
- H+ [extracellular] + Phenylalanyl-Tyrosinyl-Glutamine [extracellular] -> H+ [cytosol] + Phenylalanyl-Tyrosinyl-Glutamine [cytosol]. Transport of PhetyrGln, Extracellular, encoded by SLC15A1 or SLC15A2. Closed in the default model.
- H+ [extracellular] + Phenylalanyl-Tyrosinyl-Lysine [extracellular] -> H+ [cytosol] + Phenylalanyl-Tyrosinyl-Lysine [cytosol]. Transport of PhetyrLys, Extracellular, encoded by SLC15A1 or SLC15A2. Closed in the default model.
- H+ [extracellular] + Prolyl-Arginyl-Aspartate [extracellular] -> H+ [cytosol] + Prolyl-Arginyl-Aspartate [cytosol]. Transport of ProArgAsp, Extracellular, encoded by SLC15A1 or SLC15A2. Closed in the default model.
- H+ [extracellular] + Prolyl-Arginyl-Cysteine [extracellular] -> H+ [cytosol] + Prolyl-Arginyl-Cysteine [cytosol]. Transport of ProArgCys, Extracellular, encoded by SLC15A1 or SLC15A2. Closed in the default model.
- H+ [extracellular] + Prolyl-Asparaginyl-Cysteine [extracellular] -> H+ [cytosol] + Prolyl-Asparaginyl-Cysteine [cytosol]. Transport of ProAsnCys, Extracellular, encoded by SLC15A1 or SLC15A2. Closed in the default model.
- H+ [extracellular] + Prolyl-Cysteine [extracellular] -> H+ [cytosol] + Prolyl-Cysteine [cytosol]. Transport of ProCys, Extracellular, encoded by SLC15A1 or SLC15A2. Closed in the default model.
- H+ [extracellular] + Prolyl-Glutaminyl-Proline [extracellular] -> H+ [cytosol] + Prolyl-Glutaminyl-Proline [cytosol]. Transport of ProGlnPro, Extracellular, encoded by SLC15A1 or SLC15A2. Closed in the default model.
- H+ [extracellular] + Prolyl-Glutamatsyl-Lysine [extracellular] -> H+ [cytosol] + Prolyl-Glutamatsyl-Lysine [cytosol]. Transport of ProGluLys, Extracellular, encoded by SLC15A1 or SLC15A2. Closed in the default model.
- H+ [extracellular] + Prolyl-Histidine [extracellular] -> H+ [cytosol] + Prolyl-Histidine [cytosol]. Transport of ProHis, Extracellular, encoded by SLC15A1 or SLC15A2. Closed in the default model.
- H+ [extracellular] + Prolyl-Histidyl-Tyrosine [extracellular] -> H+ [cytosol] + Prolyl-Histidyl-Tyrosine [cytosol]. Transport of ProHistyr, Extracellular, encoded by SLC15A1 or SLC15A2. Closed in the default model.
- H+ [extracellular] + Prolyl-Leucyl-Arginine [extracellular] -> H+ [cytosol] + Prolyl-Leucyl-Arginine [cytosol]. Transport of ProLeuArg, Extracellular, encoded by SLC15A1 or SLC15A2. Closed in the default model.
- H+ [extracellular] + Prolyl-Lysyl-Proline [extracellular] -> H+ [cytosol] + Prolyl-Lysyl-Proline [cytosol]. Transport of ProLysPro, Extracellular, encoded by SLC15A1 or SLC15A2. Closed in the default model.
- H+ [extracellular] + Prolyl-Phenylalanine [extracellular] -> H+ [cytosol] + Prolyl-Phenylalanine [cytosol]. Transport of ProPhe, Extracellular, encoded by SLC15A1 or SLC15A2. Closed in the default model.
- H+ [extracellular] + Prolyl-Prolyl-Arginine [extracellular] -> H+ [cytosol] + Prolyl-Prolyl-Arginine [cytosol]. Transport of ProProArg, Extracellular, encoded by SLC15A1 or SLC15A2. Closed in the default model.
- H+ [extracellular] + Prolyl-Prolyl-Proline [extracellular] -> H+ [cytosol] + Prolyl-Prolyl-Proline [cytosol]. Transport of ProProPro, Extracellular, encoded by SLC15A1 or SLC15A2. Closed in the default model.
- H+ [extracellular] + Prolyl-Tryptophanyl-Lysine [extracellular] -> H+ [cytosol] + Prolyl-Tryptophanyl-Lysine [cytosol]. Transport of ProTrpLys, Extracellular, encoded by SLC15A1 or SLC15A2. Closed in the default model.
- H+ [extracellular] + Prolyl-Tryptophanyl-Threonine [extracellular] -> H+ [cytosol] + Prolyl-Tryptophanyl-Threonine [cytosol]. Transport of ProTrpThr, Extracellular, encoded by SLC15A1 or SLC15A2. Closed in the default model.
- H+ [extracellular] + Prolyl-Valyl-Glutamine [extracellular] -> H+ [cytosol] + Prolyl-Valyl-Glutamine [cytosol]. Transport of ProValGln, Extracellular, encoded by SLC15A1 or SLC15A2. Closed in the default model.
- H+ [extracellular] + Seryl-Arginyl-Alanine [extracellular] -> H+ [cytosol] + Seryl-Arginyl-Alanine [cytosol]. Transport of SerArgAla, Extracellular, encoded by SLC15A1 or SLC15A2. Closed in the default model.
- H+ [extracellular] + Seryl-Arginyl-Tryptophan [extracellular] -> H+ [cytosol] + Seryl-Arginyl-Tryptophan [cytosol]. Transport of SerArgTrp, Extracellular, encoded by SLC15A1 or SLC15A2. Closed in the default model.